Pathway: Glycine, serine and threonine metabolism - Acidovorax sp. 1608163
KEGG pathway acio00260
Organism: Acidovorax sp. 1608163 (Prokaryotes > Bacteria > Betaproteobacteria > Acidovorax)
Projected from a reference pathway through KEGG orthologs, so not all of it need apply to this organism.
Only part of this genome's gene assignments is listed here.
Class: Metabolism > Amino acid metabolism

[Threonine biosynthesis, aspartate => homoserine => threonine (module M00018, complete in this genome)]
Step 1: L-Aspartate => 4-Phospho-L-aspartate. ATP + L-Aspartate <=> ADP + 4-Phospho-L-aspartate (R00480, EC 2.7.2.4). Catalysed by aspartate kinase: EAG14_10630.
Step 2: 4-Phospho-L-aspartate => L-Aspartate 4-semialdehyde. L-Aspartate 4-semialdehyde + Orthophosphate + NADP+ <=> 4-Phospho-L-aspartate + NADPH + H+ (R02291, EC 1.2.1.11). Catalysed by aspartate-semialdehyde dehydrogenase: asd (EAG14_16480).
Step 3: L-Aspartate 4-semialdehyde <=> L-Homoserine. L-Homoserine + NAD+ <=> L-Aspartate 4-semialdehyde + NADH + H+ (R01773, EC 1.1.1.3). Catalysed by homoserine dehydrogenase: EAG14_16370, EAG14_22070. Alternatively: L-Homoserine + NADP+ <=> L-Aspartate 4-semialdehyde + NADPH + H+ (R01775, EC 1.1.1.3). Catalysed by homoserine dehydrogenase: EAG14_16370, EAG14_22070.
Step 4: L-Homoserine => O-Phospho-L-homoserine. ATP + L-Homoserine <=> ADP + O-Phospho-L-homoserine (R01771, EC 2.7.1.39). Catalysed by homoserine kinase type II: EAG14_15865.
Step 5: O-Phospho-L-homoserine => L-Threonine. O-Phospho-L-homoserine + H2O <=> L-Threonine + Orthophosphate (R01466, EC 4.2.3.1). Catalysed by threonine synthase: EAG14_16365.

[Serine biosynthesis, glycerate-3P => serine (module M00020, complete in this genome)]
Step 1: 3-Phospho-D-glycerate <=> 3-Phosphonooxypyruvate. 3-Phospho-D-glycerate + NAD+ <=> 3-Phosphonooxypyruvate + NADH + H+ (R01513, EC 1.1.1.95). Catalysed by D-3-phosphoglycerate dehydrogenase / 2-oxoglutarate reductase: EAG14_03530, EAG14_09430, EAG14_12905, EAG14_17145.
Step 2: 3-Phosphonooxypyruvate <=> O-Phospho-L-serine. O-Phospho-L-serine + 2-Oxoglutarate <=> 3-Phosphonooxypyruvate + L-Glutamate (R04173, EC 2.6.1.52). Catalysed by phosphoserine aminotransferase: serC (EAG14_08180).
Step 3: O-Phospho-L-serine => L-Serine. O-Phospho-L-serine + H2O <=> L-Serine + Orthophosphate (R00582, EC 3.1.3.3). Catalysed by phosphoserine phosphatase: serB (EAG14_08460).

[Glycine cleavage system (module M00621, complete in this genome)]
Step 1: Glycine + Lipoylprotein <=> [Protein]-S8-aminomethyldihydrolipoyllysine + CO2 (R03425, EC 1.4.4.2). Catalysed by glycine cleavage system P protein (glycine dehydrogenase): gcvP (EAG14_11420).
Step 2: [Protein]-S8-aminomethyldihydrolipoyllysine + Tetrahydrofolate <=> Dihydrolipoylprotein + 5,10-Methylenetetrahydrofolate + Ammonia (R04125, EC 2.1.2.10). Catalysed by glycine cleavage system T protein (aminomethyltransferase): gcvT (EAG14_11410).
Step 3: Dihydrolipoylprotein => Lipoylprotein. Dihydrolipoylprotein + NAD+ <=> Lipoylprotein + NADH + H+ (R03815, EC 1.8.1.4). Catalysed by dihydrolipoyl dehydrogenase: lpdA (EAG14_10650), lpdA (EAG14_11230).
Step 4: From the substrate of step 2: Glycine + Tetrahydrofolate => Ammonia + 5,10-Methylenetetrahydrofolate. Glycine + Tetrahydrofolate + NAD+ <=> 5,10-Methylenetetrahydrofolate + Ammonia + CO2 + NADH + H+ (R01221, EC 1.4.1.27). Catalysed by glycine cleavage system P protein (glycine dehydrogenase): gcvP; dihydrolipoyl dehydrogenase: lpdA; glycine cleavage system T protein (aminomethyltransferase): gcvT; glycine cleavage system H protein: gcvH (EAG14_11415).

[Further reactions]
Glycine <=> L-Serine. 5,10-Methylenetetrahydrofolate + Glycine + H2O <=> Tetrahydrofolate + L-Serine (R00945, EC 2.1.2.1). Catalysed by glycine hydroxymethyltransferase: EAG14_06025.
L-Serine => Pyruvate. L-Serine <=> Pyruvate + Ammonia (R00220, EC 4.3.1.17, 4.3.1.19). Catalysed by L-serine dehydratase: EAG14_07720; threonine dehydratase: EAG14_02570, EAG14_15400, ilvA (EAG14_18010), EAG14_21165.
L-Threonine <=> Glycine. L-Threonine <=> Glycine + Acetaldehyde (R00751, EC 4.1.2.48). Catalysed by threonine aldolase: EAG14_19740.
Glycine <=> L-Allothreonine. L-Allothreonine <=> Glycine + Acetaldehyde (R06171, EC 4.1.2.48). Catalysed by threonine aldolase: EAG14_19740.
L-Threonine => 2-Oxobutanoate. L-Threonine <=> 2-Oxobutanoate + Ammonia (R00996, EC 4.3.1.19). Catalysed by threonine dehydratase: EAG14_02570, EAG14_15400, ilvA, EAG14_21165.
D-Serine <=> Pyruvate. D-Serine <=> Pyruvate + Ammonia (R00221, EC 4.3.1.18). Catalysed by D-serine dehydratase: EAG14_10905.
L-Serine => Phosphatidylserine. CDP-diacylglycerol + L-Serine <=> CMP + Phosphatidylserine (R01800, EC 2.7.8.8). Catalysed by CDP-diacylglycerol---serine O-phosphatidyltransferase: pssA (EAG14_08670), pssA (EAG14_21275).
L-Serine => L-Tryptophan. L-Serine + Indoleglycerol phosphate <=> L-Tryptophan + D-Glyceraldehyde 3-phosphate + H2O (R02722, EC 4.2.1.20). Catalysed by tryptophan synthase alpha chain: EAG14_16505.
D-Glycerate <=> Hydroxypyruvate. D-Glycerate + NAD+ <=> Hydroxypyruvate + NADH + H+ (R01388, EC 1.1.1.81). Catalysed by glyoxylate/hydroxypyruvate/2-ketogluconate reductase: EAG14_08305; glyoxylate/hydroxypyruvate reductase: EAG14_03145, EAG14_12390.
D-Glycerate <=> Hydroxypyruvate. D-Glycerate + NADP+ <=> Hydroxypyruvate + NADPH + H+ (R01392, EC 1.1.1.79, 1.1.1.81). Catalysed by glyoxylate/hydroxypyruvate/2-ketogluconate reductase: EAG14_08305; glyoxylate/hydroxypyruvate reductase: EAG14_03145, EAG14_12390.
2-Phospho-D-glycerate <=> 3-Phospho-D-glycerate (R01518, EC 5.4.2.11). Catalysed by 2,3-bisphosphoglycerate-dependent phosphoglycerate mutase: EAG14_15950; 2,3-bisphosphoglycerate-dependent phosphoglycerate mutase: EAG14_15635, EAG14_19075.

[Modules complete in this genome]
Serine biosynthesis, glycerate-3P => serine (M00020)
Threonine biosynthesis, aspartate => homoserine => threonine (M00018)
Glycine cleavage system (M00621)
